One subsystem of AGORA2 Helicobacter pylori Hp P 30, a genome-scale metabolic model of Helicobacter pylori Hp P 30, version 2.01: 3 reactions and 4 genes.
Reactions are grouped by the subsystem they have in other AGORA2 strains.

reaction | equation | compartment | EC | gene rule | PMID
Inositol-1, 4, 5-Trisphosphate 3-Kinase | ATP + 1D-myo-inositol 1,4,5-trisphosphate(6-) -> ADP + H+ + 1D-myo-inositol 1,3,4,5-tetrakisphosphate(8-) | cytoplasm | - | AYS07_RS04690 or WP_000833931.1 | -
myo-Inositol-hexakisphosphate 6-phosphohydrolase | H2O + myo-inositol hexakisphosphate(12-) <-> myo-inositol 1,3,4,5,6-pentakisphosphate(10-) + phosphate | cytoplasm | - | AYS07_RS06040 | -
ATP:1-phosphatidyl-1D-myo-inositol-4-phosphate 5-phosphotransferase | ATP + 1-phosphatidyl-1D-myo-inositol 4-phosphate(3-) <-> ADP + H+ + phosphatidylinositol 4,5-bisphosphate | cytoplasm | - | WP_001164279.1 | -

Genes: AYS07_RS04690, WP_000833931.1, AYS07_RS06040, WP_001164279.1

Subsystem: Inositol phosphate metabolism